D-Alanine metabolism in Bacteroides xylanisolvens (metagenomic species pangenome msp_0021)
Subsystem of Gut microbiome atlas model msp_0021, a genome-scale metabolic model of Bacteroides xylanisolvens (metagenomic species pangenome msp_0021). It holds 3 reactions.
The model file names no subsystems; reactions are grouped by the subsystem or pathway that their identifiers have in BiGG, VMH, KEGG or MetaCyc, so a group may be only a fragment of its pathway.

1. L-Alanine racemase, EC 5.1.1.1
   L-Alanine <-> D-Alanine  (cytosol)

2. D-AlanineD-Alanine ligase (ADP-forming), EC 6.3.2.4
   ATP + 2 D-Alanine -> ADP + Phosphate + H+ + Ala-Ala  (cytosol)

3. D-Alanine:poly(ribitol phosphate) ligase (AMP-forming), EC 6.1.1.13
   ATP + D-Alanine + (Ribitol phosphate)n <-> PPi + AMP + O-D-Alanyl-poly(ribitol phosphate)  (cytosol)